Lactobacillus plantarum strain dm (Tjmoutinho/Lactobacillus): Histidine metabolism
Organism: Lactiplantibacillus plantarum
15 reactions and 15 genes.
The model file names no subsystems; reactions are grouped by the subsystem or pathway that their identifiers have in BiGG, VMH, KEGG or MetaCyc, so a group may be only a fragment of its pathway.

reaction | equation | compartment | EC | gene rule | PMID
rxn02320_c: 5-Amino-2-oxopentanoate:2-oxoglutarate aminotransferase | 2-Oxoglutarate + L-histidinol-phosphate ⇌ L-Glutamate + imidazole acetol-phosphate | cytosol | 2.6.1.9 | 1590_._552_._peg_._3242 | -
rxn01639_c: N-Formimino-L-glutamate formiminohydrolase | L-Glutamate + Formamide → H2O + N-Formimino-L-glutamate | cytosol | 3.5.3.8 | 1590_._552_._peg_._3106 | -
rxn01641_c: 5-Formiminotetrahydrofolate:L-glutamate N-formiminotransferase | L-Glutamate + 5-Formiminotetrahydrofolate ⇌ Tetrahydrofolate + N-Formimino-L-glutamate | cytosol | 2.1.2.5 | 1590_._552_._peg_._456 | -
rxn00789_c: 1-(5-phospho-D-ribosyl)-ATP:diphosphate phospho-alpha-D-ribosyl-transferase | ATP + PRPP → PPi + H+ + Phosphoribosyl-ATP | cytosol | 2.4.2.17 | 1590_._552_._peg_._3233 | -
rxn02834_c: Phosphoribosyl-ATP pyrophosphohydrolase | H2O + Phosphoribosyl-ATP → PPi + 2 H+ + Phosphoribosyl-AMP | cytosol | 3.6.1.31 | 1590_._552_._peg_._3240 and 1590_._552_._peg_._3241 | -
rxn02835_c: 1-(5-phospho-D-ribosyl)-AMP 1,6-hydrolase | H2O + Phosphoribosyl-AMP ⇌ phosphoribosylformiminoaicar-phosphate | cytosol | 3.5.4.19 | 1590_._552_._peg_._3240 and 1590_._552_._peg_._3241 | -
rxn03175_c: N-(5'-Phospho-D-ribosylformimino)-5-amino-1- (5''-phospho-D-ribosyl)-4-imidazolecarboxamide ketol-isomerase | H+ + phosphoribosylformiminoaicar-phosphate ⇌ phosphoribulosylformimino-AICAR-phosphate | cytosol | 5.3.1.16 | 1590_._552_._peg_._3238 | -
rxn03135_c: Imidazole-glycerol-3-phosphate synthase | L-Glutamine + phosphoribulosylformimino-AICAR-phosphate → L-Glutamate + 2 H+ + D-erythro-imidazol-glycerol-phosphate + AICAR | cytosol | 2.4.2.-, 4.1.3.-, 4.3.2.10 | 1590_._552_._peg_._3239 | -
rxn02473_c: D-erythro-1-(Imidazol-4-yl)glycerol 3-phosphate hydro-lyase | D-erythro-imidazol-glycerol-phosphate → H2O + imidazole acetol-phosphate | cytosol | 4.2.1.19 | 1590_._552_._peg_._3236 or 1590_._552_._peg_._2017 | -
rxn02160_c: L-Histidinol-phosphate phosphohydrolase | H2O + L-histidinol-phosphate → Phosphate + L-Histidinol | cytosol | 3.1.3.15 | 1590_._552_._peg_._3232 | -
rxn02159_c: L-Histidinol:NAD+ oxidoreductase | NAD + L-Histidinol ⇌ NADH + H+ + L-Histidinal | cytosol | 1.1.1.23 | 1590_._552_._peg_._3235 or 1590_._552_._peg_._3235 | -
rxn00863_c: L-Histidinal:NAD+ oxidoreductase | H2O + NAD + L-Histidinal → NADH + 2 H+ + L-Histidine | cytosol | 1.1.1.23 | 1590_._552_._peg_._3235 or 1590_._552_._peg_._3235 | -
rxn02353_c: beta-Alanyl-N(pai)-methyl-L-histidine hydrolase | H2O + Anserine ⇌ beta-Alanine + 1-Methylhistidine | cytosol | 3.4.13.20, 3.4.13.5 | 1590_._552_._peg_._1017 | -
rxn00376_c: N-Formyl-L-aspartate amidohydrolase | H2O + N-Formyl-L-aspartate ⇌ L-Aspartate + Formate | cytosol | 3.5.1.15, 3.5.1.8 | 1590_._552_._peg_._3192 | -
rxn02853_c: Imidazole acetaldehyde:NAD+ oxidoreductase | H2O + NAD + Imidazole acetaldehyde → NADH + 2 H+ + 4-Imidazoleacetate | cytosol | 1.2.1.3 | 1590_._552_._peg_._2199 | -